# Cardiolipin Biosynthesis CL(12:0/15:1(11Z)/16:1(11Z)/29:0) (SMP0006189, PW006987)

Organism: Saccharomyces cerevisiae
Category: Metabolite Pathway / Metabolic

## Summary
The biosynthesis of cardiolipin (CL) begins in the endoplasmic reticulum. Glycerone phosphate interacts with an NADPH resulting in the release of NADP and glycerol 3-phosphate. Glycerol 3-phosphate reacts with glycerol-3-phosphate O-acyltransferase resulting in the release of 1-acyl-sn-glycerol 3-phosphate (lysophosphatidic acid or LysoPA). The resulting compound reacts with an acyl-CoA via lysophosphatidate acyltransferase, resulting in the release of a phosphatidic acid (PA or 1,2-diacyl-sn-glycerol 3-phosphate). Phosphatidic acid is transported to the mitochondrial outer membrane. Once in, it gets transported into the mitochondrial inner membrane. The phosphatidic acid reacts with cytidine triphosphate through a phosphatidate cytidyltransferase resulting in the release of a CDP-diacylglycerol (CDP-DG). The resulting compound reacts with a glycerol 3-phosphate through a CDP-diacylglycerol-glycerol-3-phosphate 3-phosphatidyltransferase resulting in the release of cytidine monophosphate and phosphatidylglycerophosphate (PGP). PGP reacts with phosphatidylglycerophosphatase GEP4 resulting in the release of phosphatidylglycerol (PG). PG reacts with a CDP-DG through a cardiolipin synthase resulting in the release of CL and cytidine monophosphate. Cardiolipin remodelling begins with the removal of an acyl chain to form 1-monolysocardiolipin (1-MLCL) via the lipase Cld1p. This is followed by the enzyme Taz1p transferring an acyl chain from a phospholipid (e.g. phosphatidylcholine) to reform cardiolipin.

## Reactions and transport
1. Hydrogen Ion + Glycerone phosphate + NADPH => NADP + Glycerol 3-phosphate
2. (2E)-Hexadecenoyl-CoA + Glycerol 3-phosphate => Coenzyme A + 1-palmitoylglycerol 3-phosphate; enzyme: Glycerol-3-phosphate O-acyltransferase (GPT2, SCT1)
3. Palmityl-CoA + 1-palmitoylglycerol 3-phosphate => Coenzyme A + PA(12:0/15:1(11Z)); enzyme: oleoyl-CoA: lysophosphatidate acyltransferase (LOA1, ALE1, TGL4, SLC1, TGL5)
4. Transport: PA(12:0/15:1(11Z)) [Mitochondrial Outer Membrane] => PA(12:0/15:1(11Z)) [Inner Membrane]; transporter: Ups1/Mdm35p heterodimer (UPS1, MDM35)
5. Transport: PA(12:0/15:1(11Z)) [Endoplasmic Reticulum] => PA(12:0/15:1(11Z)) [Mitochondrial Outer Membrane]; transporter: ERMES COMPLEX (MMM1, MDM12, MDM10, MDM34)
6. Cytidine triphosphate + Hydrogen Ion + PA(12:0/15:1(11Z)) => CDP-DG(12:0/15:1(11Z)) + Pyrophosphate; enzyme: Phosphatidate cytidylyltransferase (CDS1, TAM41); EC 2.7.7.41
7. CDP-DG(12:0/15:1(11Z)) + Glycerol 3-phosphate => Cytidine monophosphate + PGP(16:0/16:0) + Hydrogen Ion; enzyme: CDP-diacylglycerol--glycerol-3-phosphate 3-phosphatidyltransferase (PGS1); EC 2.7.8.5
8. Water + PGP(16:0/16:0) => PG(16:0/16:0) + Phosphate; enzyme: Phosphatidylglycerophosphatase GEP4, mitochondrial (GEP4); EC 3.1.3.27
9. PG(16:0/16:0) + CDP-DG(16:1(11Z)/29:0) => Cytidine monophosphate + CL(12:0/15:1(11Z)/16:1(11Z)/29:0) + Hydrogen Ion; enzyme: Cardiolipin synthase (CMP-forming) (CRD1); EC 2.7.8.41
10. CL(12:0/15:1(11Z)/16:1(11Z)/29:0) => CL(12:0/15:1(11Z)/16:1(11Z)/29:0) (the change is not specified)
11. CL(12:0/15:1(11Z)/16:1(11Z)/29:0) => 1-MLCL(0:0/16:0/16:0/16:0); enzyme: lipase Cldp1 (CENPK1137D_3078)
12. 1-MLCL(0:0/16:0/16:0/16:0) => 2-MLCL(16:0/16:0/16:0/0:0)
13. 2-MLCL(16:0/16:0/16:0/0:0) => 2-MLCL(16:0/16:0/16:0/0:0) (the change is not specified)
14. 2-MLCL(16:0/16:0/16:0/0:0) => CL(12:0/15:1(11Z)/16:1(11Z)/29:0); enzyme: transacylase Taz1p (CENPK1137D_1833)

## Proteins
Glycerol-3-phosphate O-acyltransferase 2 (GPT2, P36148); Glycerol-3-phosphate O-acyltransferase 1 (SCT1, P32784); acyl-CoA:lyso-phospholipid acyltransferase (ALE1, Q08548); Probable 1-acyl-sn-glycerol-3-phosphate acyltransferase (SLC1, P33333); Lipase 4 (TGL4, P36165); Lysophosphatidic acid:oleoyl-CoA acyltransferase 1 (LOA1, Q06508); Lipase 5 (TGL5, Q12043); CDP-diacylglycerol--glycerol-3-phosphate 3-phosphatidyltransferase (PGS1, P25578); Phosphatidate cytidylyltransferase, mitochondrial (TAM41, P53230); Phosphatidylglycerophosphatase GEP4, mitochondrial (GEP4, P38812); Protein UPS1, mitochondrial (UPS1, Q05776); Mitochondrial distribution and morphology protein 34 (MDM34, P53083); Phosphatidate cytidylyltransferase (CDS1, P38221); Mitochondrial distribution and morphology protein 35 (MDM35, O60200); Maintenance of mitochondrial morphology protein 1 (MMM1, P41800); Mitochondrial distribution and morphology protein 10 (MDM10, P18409); Mitochondrial distribution and morphology protein 12 (MDM12, Q92328); Cardiolipin synthase (CMP-forming) (CRD1, Q07560); lipase Cldp1 (CENPK1137D_3078, N1P9W4); transacylase Taz1p (CENPK1137D_1833, N1NWI7)

## Metabolites
(2E)-Hexadecenoyl-CoA; 1-MLCL(0:0/16:0/16:0/16:0); 1-palmitoylglycerol 3-phosphate; 2-MLCL(16:0/16:0/16:0/0:0); CDP-DG(12:0/15:1(11Z)); CDP-DG(16:1(11Z)/29:0); CL(12:0/15:1(11Z)/16:1(11Z)/29:0); Coenzyme A; Cytidine monophosphate; Cytidine triphosphate; Glycerol 3-phosphate; Glycerone phosphate; Hydrogen Ion; NADP; NADPH; PA(12:0/15:1(11Z)); PG(16:0/16:0); PGP(16:0/16:0); Palmityl-CoA; Phosphate; Pyrophosphate; Water

## References
PMID 8196651, PMID 7961476, PMID 15210723, PMID 7476212, PMID 8789261, PMID 9169874, PMID 11544256, PMID 8196765, PMID 24374639, PMID 7608137, PMID 1332308, PMID 8972579, PMID 8203164